One subsystem of AGORA2 Staphylococcus epidermidis NIH05001, a genome-scale metabolic model of Staphylococcus epidermidis NIH05001, version 2.01: 174 reactions and 68 genes (part 2 of 2).

reaction | equation | compartment | EC | gene rule | PMID
isohexadecanoyl-phosphatidate cytidylyltransferase | CTP + H+ + 1,2-diisohexadecanoyl-sn-glycerol 3-phosphate (14-methyl-pentadecanoyl, iso-C16) => CDP-1,2-diisohexadecanoylglycerol (14-methyl-pentadecanoyl, iso-C16) + Diphosphate | cytosol | 2.7.7.41 | HMPREF9973_RS11450 or EQW00_RS07940 | -
isohexadecanoyl-CDPdiacylglycerolsn-glycerol-3-phosphate 3-phosphatidyltransferase | CDP-1,2-diisohexadecanoylglycerol (14-methyl-pentadecanoyl, iso-C16) + Glycerol 3-phosphate => CMP + H+ + Phosphatidylglycerophosphate (14-methylpentadecanoyl, iso-C16) | cytosol | 2.7.8.5 | HMPREF9973_RS11550 or pgsA | -
isoheptadecanoyl-glycerol-3-phosphate O-acyltransferase | Glycerol 3-phosphate + fa11coa, Iso-C17:0 CoA Isoheptadecanoyl-CoA => 1-isoheptadecanoyl-sn-glycerol 3-phosphate (15-methyl-hexadecanoyl, iso-C17) + CoA | cytosol | 2.3.1.15 | plsY or (HMPREF9973_RS11295 and HMPREF9973_RS11025) | -
isoheptadecanoyl-1-acylglycerol-3-phosphate O-acyltransferase | 1-isoheptadecanoyl-sn-glycerol 3-phosphate (15-methyl-hexadecanoyl, iso-C17) + fa11coa, Iso-C17:0 CoA Isoheptadecanoyl-CoA => CoA + 1,2-diisoheptadecanoyl-sn-glycerol 3-phosphate (15-methyl-hexadecanoyl, iso-C17) | cytosol | 2.3.1.51 | HMPREF9973_RS08190 or EQW00_RS05675 | -
isoheptadecanoyl-phosphatidate cytidylyltransferase | CTP + H+ + 1,2-diisoheptadecanoyl-sn-glycerol 3-phosphate (15-methyl-hexadecanoyl, iso-C17) => CDP-1,2-diisoheptadecanoylglycerol (15-methyl-hexadecanoyl, iso-C17) + Diphosphate | cytosol | 2.7.7.41 | HMPREF9973_RS11450 or EQW00_RS07940 | -
isoheptadecanoyl-CDPdiacylglycerolsn-glycerol-3-phosphate 3-phosphatidyltransferase | CDP-1,2-diisoheptadecanoylglycerol (15-methyl-hexadecanoyl, iso-C17) + Glycerol 3-phosphate => CMP + H+ + Phosphatidylglycerophosphate (15-methyl-hexadecanoyl, iso-C17) | cytosol | 2.7.8.5 | pgsA or HMPREF9973_RS11550 | -
isoheptadecanoyl-Phosphatidylglycerophosphate phosphohydrolase | H2O + Phosphatidylglycerophosphate (15-methyl-hexadecanoyl, iso-C17) => Phosphatidylglycerol (15-methyl-hexadecanoyl, iso-C17) + phosphate | cytosol | 3.1.3.27 | - | -
isoheptadecanoyl-CDPdiacylglycerol-serine O-phosphatidyltransferase | CDP-1,2-diisoheptadecanoylglycerol (15-methyl-hexadecanoyl, iso-C17) + L-serine => CMP + H+ + Phosphatidylserine (15-methyl-hexadecanoyl, iso-C17) | cytosol | 2.7.8.8 | - | -
isoheptadecanoyl-phosphatidylserine decarboxylase | H+ + Phosphatidylserine (15-methyl-hexadecanoyl, iso-C17) => CO2 + Phosphatidylethanolamine (15-methyl-hexadecanoyl, iso-C17) | cytosol | 4.1.1.65 | - | -
isoheptadecanoyl-phosphatidic acid phosphatase | H2O + 1,2-diisoheptadecanoyl-sn-glycerol 3-phosphate (15-methyl-hexadecanoyl, iso-C17) => 1,2-Diisoheptadecanoyl-sn-glycerol + phosphate | cytosol | 3.1.3.4 | - | -
isoheptadecanoyl-Diacylglycerol kinase | 1,2-Diisoheptadecanoyl-sn-glycerol + ATP => ADP + H+ + 1,2-diisoheptadecanoyl-sn-glycerol 3-phosphate (15-methyl-hexadecanoyl, iso-C17) | cytosol | 2.7.1.107 | EQW00_RS06400 or WP_001830377.1 or HMPREF9973_RS09560 | -
glycerol-3-phosphate cytidylyltransferase | CTP + Glycerol 3-phosphate + H+ => CDPglycerol + Diphosphate | cytosol | 2.7.7.39 | tagD or HMPREF9973_RS06580 | -
Glycerol-3-Phosphate Dehydrogenase (NAD) | Glycerol 3-phosphate + NAD+ <=> Dihydroxyacetone phosphate + H+ + NADH | cytosol | 1.1.1.94 | HMPREF9973_RS12150 or HMPREF9973_RS12150 | -
Alkaline Phosphatase | Dihydroxyacetone phosphate + H2O => glycerone + phosphate | cytosol | 3.1.3.1 | WP_002487895.1 or HMPREF9973_RS04545 or WP_002437984.1 | -
glycerol-3-phosphate dehydrogenase (NADP) | Glycerol 3-phosphate + NADP+ => Dihydroxyacetone phosphate + H+ + NADPH | cytosol | 1.1.1.94 | HMPREF9973_RS12150 or HMPREF9973_RS12150 | -
glycerol-3-phosphate dehydrogenase (ubiquinone-8) | Glycerol 3-phosphate + Ubiquinone-8 => Dihydroxyacetone phosphate + Ubiquinol-8 | cytosol | 1.1.99.5 | EQW00_RS07740 or HMPREF9973_RS11640 | -
glycerol-3-phosphate dehydrogenase (menaquinone-8) | Glycerol 3-phosphate + Menaquinone 8 => Dihydroxyacetone phosphate + Menaquinol 8 | cytosol | 1.1.99.5 | HMPREF9973_RS11640 or EQW00_RS07740 | -
glycerol-3-phosphate dehydrogenase (demethylmenaquinone-8) | 2-Demethylmenaquinone 8 + Glycerol 3-phosphate => 2-Demethylmenaquinol 8 + Dihydroxyacetone phosphate | cytosol | 1.1.99.5 | EQW00_RS07740 or HMPREF9973_RS11640 | -
glycerol 3 phosphate dehydrogenase FAD irreversible | FAD + Glycerol 3-phosphate => Dihydroxyacetone phosphate + FADH2 | cytosol | - | EQW00_RS07740 or HMPREF9973_RS11640 | -
Phosphatidylserine syntase (n-C18:0) | CDP-1,2-dioctadecanoylglycerol + L-serine => CMP + H+ + phosphatidylserine (dioctadecanoyl, n-C18:0) | cytosol | 2.7.8.8 | - | -
Phosphatidylserine decarboxylase (n-C18:0) | H+ + phosphatidylserine (dioctadecanoyl, n-C18:0) => CO2 + phosphatidylethanolamine (dioctadecanoyl, n-C18:0) | cytosol | 4.1.1.65 | - | -
anteisopentadecanoyl-UDP-glucosyltransferase (monoglucosyl) | 1,2-Dianteisopentadecanoyl-sn-glycerol + UDPglucose <=> H+ + Monoglucosyl-1,2 dianteisopentadecanoylglycerol + UDP | cytosol | - | HMPREF9973_RS04005 | -
anteisopentadecanoyl-UDP-glucosyltransferase (diglucosyl) | Monoglucosyl-1,2 dianteisopentadecanoylglycerol + UDPglucose <=> Diglucosyl-1,2 dianteisopentadecanoylglycerol + H+ + UDP | cytosol | - | HMPREF9973_RS04005 | -
N-Acyl-L-amino-acid amidohydrolase | N-Acyl-L-amino acid + H2O <=> R total + H+ + L-2-Amino acid | cytosol | - | WP_002485521.1 or WP_002493784.1 | -
1,2-Diacyl-3-beta-D-galactosyl-sn-glycerol acylhydrolase | D-Galactosyldiacylglycerol + 2 H2O <=> Galactosylglycerol + 2 R total + 2 H+ | cytosol | - | HMPREF9973_RS03490 or HMPREF9973_RS10390 or lip | -
6-carboxyhexanoate-CoA ligase | ATP + CoA + Pimelate => AMP + Pimeloyl-CoA + Diphosphate | cytosol | 6.2.1.14 | - | -
CTP:D-fructose-6-phosphate 1-phosphotransferase | CTP + D-Fructose 6-phosphate <=> CDP + D-Fructose 1,6-bisphosphate + H+ | cytosol | - | HMPREF9973_RS01830 or HMPREF9973_RS01825 or EQW00_RS11005 | -
diacylglycerol kinase (n-C12:0) | 1,2-Diacyl-sn-glycerol (didodecanoyl, n-C12:0) + ATP => ADP + H+ + 1,2-didodecanoyl-sn-glycerol 3-phosphate | cytosol | 2.7.1.107 | WP_001830377.1 or EQW00_RS06400 or HMPREF9973_RS09560 | -
diacylglycerol kinase (n-C14:0) | 1,2-Diacyl-sn-glycerol (ditetradecanoyl, n-C14:0) + ATP => ADP + H+ + 1,2-ditetradecanoyl-sn-glycerol 3-phosphate | cytosol | 2.7.1.107 | EQW00_RS06400 or WP_001830377.1 or HMPREF9973_RS09560 | -
diacylglycerol kinase (n-C14:1) | 1,2-Diacyl-sn-glycerol (ditetradec-7-enoyl, n-C14:1) + ATP => ADP + H+ + 1,2-ditetradec-7-enoyl-sn-glycerol 3-phosphate | cytosol | 2.7.1.107 | HMPREF9973_RS09560 or WP_001830377.1 or EQW00_RS06400 | -
diacylglycerol kinase (n-C16:0) | 1,2-Diacyl-sn-glycerol (dihexadecanoyl, n-C16:0) + ATP => ADP + H+ + 1,2-dihexadecanoyl-sn-glycerol 3-phosphate | cytosol | 2.7.1.107 | WP_001830377.1 or EQW00_RS06400 or HMPREF9973_RS09560 | -
diacylglycerol kinase (n-C16:1) | 1,2-Diacyl-sn-glycerol (dihexadec-9-enoyl, n-C16:1) + ATP => ADP + H+ + 1,2-dihexadec-9-enoyl-sn-glycerol 3-phosphate | cytosol | 2.7.1.107 | WP_001830377.1 or EQW00_RS06400 or HMPREF9973_RS09560 | -
diacylglycerol kinase (n-C18:1) | 1,2-Diacyl-sn-glycerol (dioctadec-11-enoyl, n-C18:1) + ATP => ADP + H+ + 1,2-dioctadec-11-enoyl-sn-glycerol 3-phosphate | cytosol | 2.7.1.107 | HMPREF9973_RS09560 or EQW00_RS06400 or WP_001830377.1 | -
Ethanolamine-Phosphate Cytidylyltransferase | (2-Aminoethyl)phosphonate + CTP + H+ => CMP-2-aminoethylphosphonate + Diphosphate | cytosol | 2.7.7.14 | HMPREF9973_RS10920 | -
Glycerophosphodiester Phosphodiesterase (Glycerophosphocholine) | sn-Glycero-3-phosphocholine + H2O => Choline + Glycerol 3-phosphate + H+ | cytosol | 3.1.4.2, 3.1.4.46 | (HMPREF9973_RS08220 or HMPREF9973_RS00810 or HMPREF9973_RS06435 or WP_002504002.1 or WP_002439066.1 or WP_000958858.1) or HMPREF9973_RS01320 | -
Choline dehydrogenase (NADP) | Choline + NADP+ <=> betaine aldehyde + H+ + NADPH | cytosol | - | HMPREF9973_RS07740 or WP_002484496.1 or HMPREF9973_RS11915 or HMPREF9973_RS05615 or WP_000857159.1 | -
Choline Kinase | ATP + Choline => ADP + choline phosphate(1-) + H+ | cytosol | 2.7.1.32 | mvk or HMPREF9973_RS01990 | -
Phosphatidylcholine:Sterol O-Acyltransferase | cholesterol + Phosphatidylcholine => lysophosphatidylcholine + cholesterol ester | cytosol | 2.3.1.43 | WP_002487803.1 or HMPREF9973_RS10105 | -
Lysolecithin 2,3-acylmutase | 2-Acyl-Sn-Glycero-3-Phosphocholine <=> lysophosphatidylcholine | cytosol | - | glmM or HMPREF9973_RS05300 or HMPREF9973_RS03615 | -
Lysoplasmalogen Ethanolamine Phosphohydrolase | 1-(1-Alkenyl)-Sn-Glycero-3-Phosphoethanolamine + H2O => 1-(1-Alkenyl)-Sn-Glycerol + O-phosphonatoethanaminium(1-) + H+ | cytosol | 3.1.4.38 | WP_032601831.1 | -
Phosphoethanolamine Cytidyltransferase | CTP + O-phosphonatoethanaminium(1-) + H+ => CDP-ethanolamine(1-) + Diphosphate | cytosol | 2.7.7.14 | HMPREF9973_RS10920 | -
Alkyl Acylglycerol Phosphoethanolamine Transferase | 1-alkyl 2-acylglycerol + CDP-ethanolamine(1-) + H+ => 1-alkyl 2-acylglycerol 3-phosphoethanolamine + CMP + H2O | cytosol | - | WP_002446226.1 or HMPREF9973_RS06245 | -
S-Adenosyl-L-Methionine:Ethanolamine-Phosphate N-Methyltransferase | S-Adenosyl-L-methionine + O-phosphonatoethanaminium(1-) <=> N-methylethanolaminium phosphate(1-) + S-Adenosyl-L-homocysteine + H+ | cytosol | 2.1.1.103 | cobA | -
CTP:N-methylethanolamine-phosphate cytidylyltransferase | N-methylethanolaminium phosphate(1-) + CTP + H+ <=> CDP-N-methylethanolamine + Diphosphate | cytosol | - | EQW00_RS11040 or HMPREF9973_RS01795 | -
anteisopentadecanoyl-Diacylglycerol kinase | 1,2-Dianteisopentadecanoyl-sn-glycerol + ATP => ADP + H+ + 1,2-dianteisopentadecanoyl-sn-glycerol 3-phosphate (12-methyl-tetradecanoyl, anteiso-C15) | cytosol | 2.7.1.107 | HMPREF9973_RS09560 or EQW00_RS06400 or WP_001830377.1 | -
isohexadecanoyl-Diacylglycerol kinase | 1,2-Diisohexadecanoyl-sn-glycerol + ATP => ADP + H+ + 1,2-diisohexadecanoyl-sn-glycerol 3-phosphate (14-methyl-pentadecanoyl, iso-C16) | cytosol | 2.7.1.107 | EQW00_RS06400 or WP_001830377.1 or HMPREF9973_RS09560 | -
isopentadecanoyl-Diacylglycerol kinase | 1,2-Diisopentadecanoyl-sn-glycerol + ATP => ADP + H+ + 1,2-diisopentadecanoyl-sn-glycerol 3-phosphate (13-methyl-tetradecanoyl, iso-C15) | cytosol | 2.7.1.107 | HMPREF9973_RS09560 or WP_001830377.1 or EQW00_RS06400 | -
isotetradecanoyl-Diacylglycerol kinase | 1,2-Diisotetradecanoyl-sn-glycerol + ATP => ADP + H+ + 1,2-diisotetradecanoyl-sn-glycerol 3-phosphate (12-methyl-tridecanoyl, iso-C14) | cytosol | 2.7.1.107 | HMPREF9973_RS09560 or WP_001830377.1 or EQW00_RS06400 | -
Lysophospholipase L1 (2-acylglycerophosphoethanolamine, n-C12:0) | 1-Acyl-sn-glycero-3-phosphoethanolamine (n-C12:0) + H2O => laurate + sn-Glycero-3-phosphoethanolamine + H+ | cytosol | 3.1.1.5 | HMPREF9973_RS05845 or WP_002484455.1 or WP_000558975.1 or HMPREF9973_RS00080 or HMPREF9973_RS11645 or EQW00_RS07735 | -
Glycerophosphodiester phosphodiesterase (Glycerophosphoethanolamine) | sn-Glycero-3-phosphoethanolamine + H2O => Ethanolamine + Glycerol 3-phosphate + H+ | cytosol | 3.1.4.46 | (HMPREF9973_RS00810 or HMPREF9973_RS08220 or WP_000958858.1 or WP_002439066.1 or HMPREF9973_RS06435 or WP_002504002.1) or HMPREF9973_RS01320 | -
Lysophospholipase L1 (2-acylglycerophosphoethanolamine, n-C14:0) | 1-Acyl-sn-glycero-3-phosphoethanolamine (n-C14:0) + H2O => sn-Glycero-3-phosphoethanolamine + H+ + tetradecanoate (n-C14:0) | cytosol | 3.1.1.5 | HMPREF9973_RS05845 or WP_002484455.1 or HMPREF9973_RS00080 or WP_000558975.1 or EQW00_RS07735 or HMPREF9973_RS11645 | -
Lysophospholipase L1 (2-acylglycerophosphoethanolamine, n-C14:1) | 1-Acyl-sn-glycero-3-phosphoethanolamine (n-C14:1) + H2O => sn-Glycero-3-phosphoethanolamine + H+ + tetradecenoate (n-C14:1) | cytosol | 3.1.1.5 | HMPREF9973_RS11645 or EQW00_RS07735 or WP_000558975.1 or HMPREF9973_RS00080 or HMPREF9973_RS05845 or WP_002484455.1 | -
Lysophospholipase L1 (2-acylglycerophosphoethanolamine, n-C16:0) | 1-Acyl-sn-glycero-3-phosphoethanolamine (n-C16:0) + H2O => sn-Glycero-3-phosphoethanolamine + H+ + Hexadecanoate (n-C16:0) | cytosol | 3.1.1.5 | HMPREF9973_RS05845 or WP_002484455.1 or HMPREF9973_RS00080 or WP_000558975.1 or HMPREF9973_RS11645 or EQW00_RS07735 | -
Lysophospholipase L1 (2-acylglycerophosphoethanolamine, n-C16:1) | 1-Acyl-sn-glycero-3-phosphoethanolamine (n-C16:1) + H2O => sn-Glycero-3-phosphoethanolamine + H+ + Hexadecenoate (n-C16:1) | cytosol | 3.1.1.5 | HMPREF9973_RS05845 or WP_002484455.1 or WP_000558975.1 or HMPREF9973_RS00080 or HMPREF9973_RS11645 or EQW00_RS07735 | -
Lysophospholipase L1 (2-acylglycerophosphoethanolamine, n-C18:0) | 1-Acyl-sn-glycero-3-phosphoethanolamine (n-C18:0) + H2O => sn-Glycero-3-phosphoethanolamine + H+ + octadecanoate (n-C18:0) | cytosol | 3.1.1.5 | WP_002484455.1 or HMPREF9973_RS05845 or HMPREF9973_RS00080 or WP_000558975.1 or HMPREF9973_RS11645 or EQW00_RS07735 | -
Lysophospholipase L1 (2-acylglycerophosphoethanolamine, n-C18:1) | 1-Acyl-sn-glycero-3-phosphoethanolamine (n-C18:1) + H2O => sn-Glycero-3-phosphoethanolamine + H+ + octadecenoate (n-C18:1) | cytosol | 3.1.1.5 | HMPREF9973_RS00080 or WP_000558975.1 or WP_002484455.1 or HMPREF9973_RS05845 or HMPREF9973_RS11645 or EQW00_RS07735 | -
Lysophospholipase L1 (2-acylglycerophosphoglycerol, n-C12:0) | 1-Acyl-sn-glycero-3-phosphoglycerol (n-C12:0) + H2O => laurate + Glycerophosphoglycerol + H+ | cytosol | 3.1.1.5 | HMPREF9973_RS11645 or EQW00_RS07735 or HMPREF9973_RS00080 or WP_000558975.1 or WP_002484455.1 or HMPREF9973_RS05845 | -
Glycerophosphodiester phosphodiesterase (Glycerophosphoglycerol) | Glycerophosphoglycerol + H2O => Glycerol 3-phosphate + Glycerol + H+ | cytosol | 3.1.4.46 | (HMPREF9973_RS00810 or HMPREF9973_RS08220 or WP_002439066.1 or WP_002504002.1 or HMPREF9973_RS06435 or WP_000958858.1) or HMPREF9973_RS01320 | -
Lysophospholipase L1 (2-acylglycerophosphoglycerol, n-C14:0) | 1-Acyl-sn-glycero-3-phosphoglycerol (n-C14:0) + H2O => Glycerophosphoglycerol + H+ + tetradecanoate (n-C14:0) | cytosol | 3.1.1.5 | HMPREF9973_RS11645 or EQW00_RS07735 or HMPREF9973_RS00080 or WP_000558975.1 or HMPREF9973_RS05845 or WP_002484455.1 | -
Lysophospholipase L1 (2-acylglycerophosphoglycerol, n-C14:1) | 1-Acyl-sn-glycero-3-phosphoglycerol (n-C14:1) + H2O => Glycerophosphoglycerol + H+ + tetradecenoate (n-C14:1) | cytosol | 3.1.1.5 | HMPREF9973_RS00080 or WP_000558975.1 or WP_002484455.1 or HMPREF9973_RS05845 or HMPREF9973_RS11645 or EQW00_RS07735 | -
Lysophospholipase L1 (2-acylglycerophosphoglycerol, n-C16:0) | 1-Acyl-sn-glycero-3-phosphoglycerol (n-C16:0) + H2O => Glycerophosphoglycerol + H+ + Hexadecanoate (n-C16:0) | cytosol | 3.1.1.5 | EQW00_RS07735 or HMPREF9973_RS11645 or WP_002484455.1 or HMPREF9973_RS05845 or HMPREF9973_RS00080 or WP_000558975.1 | -
Lysophospholipase L1 (2-acylglycerophosphoglycerol, n-C16:1) | 1-Acyl-sn-glycero-3-phosphoglycerol (n-C16:1) + H2O => Glycerophosphoglycerol + H+ + Hexadecenoate (n-C16:1) | cytosol | 3.1.1.5 | EQW00_RS07735 or HMPREF9973_RS11645 or WP_000558975.1 or HMPREF9973_RS00080 or HMPREF9973_RS05845 or WP_002484455.1 | -
Lysophospholipase L1 (2-acylglycerophosphoglycerol, n-C18:0) | 1-Acyl-sn-glycero-3-phosphoglycerol (n-C18:0) + H2O => Glycerophosphoglycerol + H+ + octadecanoate (n-C18:0) | cytosol | 3.1.1.5 | HMPREF9973_RS05845 or WP_002484455.1 or HMPREF9973_RS00080 or WP_000558975.1 or HMPREF9973_RS11645 or EQW00_RS07735 | -
Lysophospholipase L1 (2-acylglycerophosphoglycerol, n-C18:1) | 1-Acyl-sn-glycero-3-phosphoglycerol (n-C18:1) + H2O => Glycerophosphoglycerol + H+ + octadecenoate (n-C18:1) | cytosol | 3.1.1.5 | HMPREF9973_RS00080 or WP_000558975.1 or HMPREF9973_RS05845 or WP_002484455.1 or HMPREF9973_RS11645 or EQW00_RS07735 | -
Lysophospholipase L2 (2-acylglycerophosphotidate, n-C12:0) | 2-dodecanoyl-sn-glycerol 3-phosphate + H2O => laurate + Glycerol 3-phosphate + 2 H+ | cytosol | 3.1.1.5 | WP_000558975.1 or HMPREF9973_RS00080 or WP_002484455.1 or HMPREF9973_RS05845 or HMPREF9973_RS11645 or EQW00_RS07735 | -
Lysophospholipase L2 (2-acylglycerophosphotidate, n-C14:0) | 2-tetradecanoyl-sn-glycerol 3-phosphate + H2O => Glycerol 3-phosphate + 2 H+ + tetradecanoate (n-C14:0) | cytosol | 3.1.1.5 | WP_000558975.1 or HMPREF9973_RS00080 or HMPREF9973_RS05845 or WP_002484455.1 or EQW00_RS07735 or HMPREF9973_RS11645 | -
Lysophospholipase L2 (2-acylglycerophosphotidate, n-C14:1) | 2-tetradec-7-enoyl-sn-glycerol 3-phosphate + H2O => Glycerol 3-phosphate + 2 H+ + tetradecenoate (n-C14:1) | cytosol | 3.1.1.5 | HMPREF9973_RS11645 or EQW00_RS07735 or HMPREF9973_RS00080 or WP_000558975.1 or HMPREF9973_RS05845 or WP_002484455.1 | -
Lysophospholipase L2 (2-acylglycerophosphotidate, n-C16:0) | 2-hexadecanoyl-sn-glycerol 3-phosphate + H2O => Glycerol 3-phosphate + 2 H+ + Hexadecanoate (n-C16:0) | cytosol | 3.1.1.5 | WP_000558975.1 or HMPREF9973_RS00080 or HMPREF9973_RS05845 or WP_002484455.1 or EQW00_RS07735 or HMPREF9973_RS11645 | -
Lysophospholipase L2 (2-acylglycerophosphotidate, n-C16:1) | 2-hexadec-9-enoyl-sn-glycerol 3-phosphate + H2O => Glycerol 3-phosphate + 2 H+ + Hexadecenoate (n-C16:1) | cytosol | 3.1.1.5 | HMPREF9973_RS05845 or WP_002484455.1 or WP_000558975.1 or HMPREF9973_RS00080 or EQW00_RS07735 or HMPREF9973_RS11645 | -
Lysophospholipase L2 (2-acylglycerophosphotidate, n-C18:0) | 2-octadecanoyl-sn-glycerol 3-phosphate + H2O => Glycerol 3-phosphate + 2 H+ + octadecanoate (n-C18:0) | cytosol | 3.1.1.5 | WP_000558975.1 or HMPREF9973_RS00080 or HMPREF9973_RS05845 or WP_002484455.1 or EQW00_RS07735 or HMPREF9973_RS11645 | -
Lysophospholipase L2 (2-acylglycerophosphotidate, n-C18:1) | 2-octadec-11-enoyl-sn-glycerol 3-phosphate + H2O => Glycerol 3-phosphate + 2 H+ + octadecenoate (n-C18:1) | cytosol | 3.1.1.5 | WP_002484455.1 or HMPREF9973_RS05845 or HMPREF9973_RS00080 or WP_000558975.1 or HMPREF9973_RS11645 or EQW00_RS07735 | -
Lysophospholipase L2 (2-acylglycerophosphoethanolamine, n-C12:0) | 2-Acyl-sn-glycero-3-phosphoethanolamine (n-C12:0) + H2O => laurate + sn-Glycero-3-phosphoethanolamine + H+ | cytosol | 3.1.1.5 | HMPREF9973_RS05845 or WP_002484455.1 or HMPREF9973_RS00080 or WP_000558975.1 or EQW00_RS07735 or HMPREF9973_RS11645 | -
Lysophospholipase L2 (2-acylglycerophosphoethanolamine, n-C14:0) | 2-Acyl-sn-glycero-3-phosphoethanolamine (n-C14:0) + H2O => sn-Glycero-3-phosphoethanolamine + H+ + tetradecanoate (n-C14:0) | cytosol | 3.1.1.5 | EQW00_RS07735 or HMPREF9973_RS11645 or WP_000558975.1 or HMPREF9973_RS00080 or WP_002484455.1 or HMPREF9973_RS05845 | -
Lysophospholipase L2 (2-acylglycerophosphoethanolamine, n-C14:1) | 2-Acyl-sn-glycero-3-phosphoethanolamine (n-C14:1) + H2O => sn-Glycero-3-phosphoethanolamine + H+ + tetradecenoate (n-C14:1) | cytosol | 3.1.1.5 | WP_002484455.1 or HMPREF9973_RS05845 or WP_000558975.1 or HMPREF9973_RS00080 or HMPREF9973_RS11645 or EQW00_RS07735 | -
Lysophospholipase L2 (2-acylglycerophosphoethanolamine, n-C16:0) | 2-Acyl-sn-glycero-3-phosphoethanolamine (n-C16:0) + H2O => sn-Glycero-3-phosphoethanolamine + H+ + Hexadecanoate (n-C16:0) | cytosol | 3.1.1.5 | HMPREF9973_RS11645 or EQW00_RS07735 or WP_000558975.1 or HMPREF9973_RS00080 or WP_002484455.1 or HMPREF9973_RS05845 | -
Lysophospholipase L2 (2-acylglycerophosphoethanolamine, n-C16:1) | 2-Acyl-sn-glycero-3-phosphoethanolamine (n-C16:1) + H2O => sn-Glycero-3-phosphoethanolamine + H+ + Hexadecenoate (n-C16:1) | cytosol | 3.1.1.5 | HMPREF9973_RS05845 or WP_002484455.1 or HMPREF9973_RS00080 or WP_000558975.1 or EQW00_RS07735 or HMPREF9973_RS11645 | -
Lysophospholipase L2 (2-acylglycerophosphoethanolamine, n-C18:0) | 2-Acyl-sn-glycero-3-phosphoethanolamine (n-C18:0) + H2O => sn-Glycero-3-phosphoethanolamine + H+ + octadecanoate (n-C18:0) | cytosol | 3.1.1.5 | EQW00_RS07735 or HMPREF9973_RS11645 or WP_000558975.1 or HMPREF9973_RS00080 or HMPREF9973_RS05845 or WP_002484455.1 | -
Lysophospholipase L2 (2-acylglycerophosphoethanolamine, n-C18:1) | 2-Acyl-sn-glycero-3-phosphoethanolamine (n-C18:1) + H2O => sn-Glycero-3-phosphoethanolamine + H+ + octadecenoate (n-C18:1) | cytosol | 3.1.1.5 | HMPREF9973_RS05845 or WP_002484455.1 or WP_000558975.1 or HMPREF9973_RS00080 or HMPREF9973_RS11645 or EQW00_RS07735 | -
Lysophospholipase L2 (2-acylglycerophosphoglycerol, n-C12:0) | 2-Acyl-sn-glycero-3-phosphoglycerol (n-C12:0) + H2O => laurate + Glycerophosphoglycerol + H+ | cytosol | 3.1.1.5 | WP_000558975.1 or HMPREF9973_RS00080 or HMPREF9973_RS05845 or WP_002484455.1 or HMPREF9973_RS11645 or EQW00_RS07735 | -
Lysophospholipase L2 (2-acylglycerophosphoglycerol, n-C14:0) | 2-Acyl-sn-glycero-3-phosphoglycerol (n-C14:0) + H2O => Glycerophosphoglycerol + H+ + tetradecanoate (n-C14:0) | cytosol | 3.1.1.5 | HMPREF9973_RS00080 or WP_000558975.1 or HMPREF9973_RS05845 or WP_002484455.1 or HMPREF9973_RS11645 or EQW00_RS07735 | -
Lysophospholipase L2 (2-acylglycerophosphoglycerol, n-C14:1) | 2-Acyl-sn-glycero-3-phosphoglycerol (n-C14:1) + H2O => Glycerophosphoglycerol + H+ + tetradecenoate (n-C14:1) | cytosol | 3.1.1.5 | HMPREF9973_RS11645 or EQW00_RS07735 or WP_002484455.1 or HMPREF9973_RS05845 or WP_000558975.1 or HMPREF9973_RS00080 | -
Lysophospholipase L2 (2-acylglycerophosphoglycerol, n-C16:0) | 2-Acyl-sn-glycero-3-phosphoglycerol (n-C16:0) + H2O => Glycerophosphoglycerol + H+ + Hexadecanoate (n-C16:0) | cytosol | 3.1.1.5 | WP_000558975.1 or HMPREF9973_RS00080 or WP_002484455.1 or HMPREF9973_RS05845 or EQW00_RS07735 or HMPREF9973_RS11645 | -
Lysophospholipase L2 (2-acylglycerophosphoglycerol, n-C16:1) | 2-Acyl-sn-glycero-3-phosphoglycerol (n-C16:1) + H2O => Glycerophosphoglycerol + H+ + Hexadecenoate (n-C16:1) | cytosol | 3.1.1.5 | WP_000558975.1 or HMPREF9973_RS00080 or WP_002484455.1 or HMPREF9973_RS05845 or EQW00_RS07735 or HMPREF9973_RS11645 | -
Lysophospholipase L2 (2-acylglycerophosphoglycerol, n-C18:0) | 2-Acyl-sn-glycero-3-phosphoglycerol (n-C18:0) + H2O => Glycerophosphoglycerol + H+ + octadecanoate (n-C18:0) | cytosol | 3.1.1.5 | EQW00_RS07735 or HMPREF9973_RS11645 or WP_002484455.1 or HMPREF9973_RS05845 or HMPREF9973_RS00080 or WP_000558975.1 | -
Lysophospholipase L2 (2-acylglycerophosphoglycerol, n-C18:1) | 2-Acyl-sn-glycero-3-phosphoglycerol (n-C18:1) + H2O => Glycerophosphoglycerol + H+ + octadecenoate (n-C18:1) | cytosol | 3.1.1.5 | HMPREF9973_RS05845 or WP_002484455.1 or HMPREF9973_RS00080 or WP_000558975.1 or EQW00_RS07735 or HMPREF9973_RS11645 | -

Subsystem: Glycerophospholipid metabolism